907262.3 (emmamglass/bacterialvaginosis_interactions): Pyrimidine metabolism
Organism: Gardnerella vaginalis 41V
33 reactions and 34 genes.
The model file names no subsystems; reactions are grouped by the subsystem or pathway that their identifiers have in BiGG, VMH, KEGG or MetaCyc, so a group may be only a fragment of its pathway.
The model names genes by KEGG entries, such as gvh:HMPREF9231_0806. These are probably homologs, not this organism's own genes.

reaction | equation | compartment | EC | gene rule | PMID
CARBPSYN-RXN | H2O + 2 ATP + L-Glutamine + H2CO3 => Carbamoylphosphate + 2 ADP + Phosphate + L-Glutamate + 2 H+ | cytosol | 6.3.5.5 | haxi:HAALTHF_04080n or gvh:HMPREF9231_0806 or gvh:HMPREF9231_0807 | -
ASPCARBTRANS-RXN | L-Aspartate + Carbamoylphosphate => Phosphate + H+ + N-Carbamoyl-L-aspartate | cytosol | 2.1.3.2 | gvg:HMPREF0421_20748 | -
Dihydroorotase | N-Carbamoyl-L-aspartate + H+ <=> S-Dihydroorotate + H2O | cytosol | 3.5.2.3 | gvg:HMPREF0421_20749 | -
(S)-dihydroorotate:quinone oxidoreductase | Chinone + S-Dihydroorotate <=> Quinol + Orotate | cytosol | 1.3.5.2 | gvh:HMPREF9231_1161 | -
OPRT | PPi + H+ + Orotidylic acid <=> Orotate + PRPP | cytosol | 2.4.2.10 | gvg:HMPREF0421_20753 or bla:BLA_0674 | -
UMP diphosphorylase | Uracil + PRPP => PPi + H+ + UMP | cytosol | 2.4.2.9 | gvg:HMPREF0421_20089 | -
Ump Kinase | UMP + ATP + H+ <=> ADP + UDP | cytosol | 2.7.4.14, 2.7.4.22, 2.7.4.4 | cet:B8281_12650 or gvg:HMPREF0421_20809 | -
Rxnqt-4150 | H2O + UMP => Phosphate + Uridine | cytosol | 3.1.3.5 | bih:BIP78_1623 | -
Uridine:Phosphate Alpha-D-Ribosyltransferase | Uridine + Phosphate <=> Uracil + Ribose 1-phosphate | cytosol | 2.4.2.2, 2.4.2.3 | psyt:DSAG12_03462 | -
deoxyuridine:orthophosphate 2-deoxy-D-ribosyltransferase | Deoxyuridine + Phosphate <=> Uracil + deoxyribose-1-phosphate | cytosol | 2.4.2.1, 2.4.2.23, 2.4.2.3 | psyt:DSAG12_03462 | -
dUTP:uridine 5'-phosphotransferase | Uridine + dUTP <=> H+ + UMP + dUDP | cytosol | 2.7.1.48 | - | -
2'-Deoxyuridine 5'-diphosphate:oxidized-thioredoxin | UDP + trdrd <=> dUDP + trdox + H2O | cytosol | 1.17.4.1 | gvg:HMPREF0421_21333 or gvh:HMPREF9231_0189 or jpo:G7058_09485 or mev:Metev_0772 | -
ATP:dUMP phosphotransferase | ATP + H+ + dUMP <=> ADP + dUDP | cytosol | 2.7.4.4, 2.7.4.9 | gvg:HMPREF0421_20269 | -
2'-Deoxycytidine diphosphate:oxidized-thioredoxin 2'-oxidoreductase | CDP + trdrd <=> dCDP + H2O + trdox | cytosol | 1.17.4.1 | gvg:HMPREF0421_21333 or gvh:HMPREF9231_0189 or jpo:G7058_09485 or mev:Metev_0772 | -
Cytidylate Kinase | dCMP + ATP + H+ <=> ADP + dCDP | cytosol | 2.7.4.14, 2.7.4.25 | cet:B8281_12650 | -
Thioredoxin Reductase (Nadph) | NADPH + H+ + trdox <=> NADP + trdrd | cytosol | 1.6.4.5, 1.8.1.9 | gvg:HMPREF0421_20118 or tsm:ASU32_13775 or cmr:Cycma_1744 or tvo:TVG1183005 | -
(S)-Dihydroorotate:Nad+ Oxidoreductase | NAD + S-Dihydroorotate <=> NADH + H+ + Orotate | cytosol | 1.3.1.14, 1.3.3.2 | gvg:HMPREF0421_20752 | -
Cytidylate Kinase | CMP + ATP + H+ <=> ADP + CDP | cytosol | 2.7.4.14, 2.7.4.25 | cet:B8281_12650 | -
Dctp Deaminase | dCTP + H2O + H+ <=> NH3 + dUTP | cytosol | 3.5.4.13 | gvh:HMPREF9231_0072 | -
Dutp Pyrophosphatase | dUTP + H2O => PPi + 2 H+ + dUMP | cytosol | 3.6.1.19, 3.6.1.23 | cst:CLOST_0588 or gvg:HMPREF0421_20398 or gvg:HMPREF0421_20624 | -
5,10-Methylenetetrahydrofolate:dUMP C-methyltransferase | 5-10-Methylenetetrahydrofolate + dUMP => dTMP + Dihydrofolate | cytosol | 2.1.1.45 | gvg:HMPREF0421_20547 | -
Thymidylate Kinase | ATP + H+ + dTMP <=> dTDP + ADP | cytosol | 2.7.4.12, 2.7.4.13, 2.7.4.9 | gvg:HMPREF0421_20269 | -
5'-nucleotidase (dTMP) | H2O + dTMP => Thymidine + Phosphate | cytosol | 3.1.3.35, 3.1.3.5 | bih:BIP78_1623 | -
5'-Nucleotidase (Dump) | H2O + dUMP => Phosphate + Deoxyuridine | cytosol | 3.1.3.5 | bih:BIP78_1623 | -
ODCase | Orotidylic acid + H+ => CO2 + UMP | cytosol | 4.1.1.23 | gvh:HMPREF9231_0814 or gvg:HMPREF0421_20759 | -
P1,P4-Bis(5'-Uridyl)-Tetraphosphate Uridylohydrolase | UppppU + H2O => UTP + H+ + UMP | cytosol | 3.6.1.17 | pas:Pars_2202 | -
CTP aminohydrolase | H2O + CTP + H+ <=> NH3 + UTP | cytosol | 3.5.4.13 | gvh:HMPREF9231_0072 | -
CTP synthase | H2O + ATP + L-Glutamine + UTP => ADP + Phosphate + L-Glutamate + CTP + 2 H+ | cytosol | 6.3.4.2 | gvg:HMPREF0421_21084 | -
Utp:Ammonia Ligase (Adp-Forming) | ATP + NH3 + UTP => ADP + Phosphate + CTP + 2 H+ | cytosol | 6.3.4.2 | gvg:HMPREF0421_21084 | -
ATP:pseudouridine 5'-phosphotransferase | Pseudouridine + ATP <=> Pseudouridine 5'-phosphate + ADP + H+ | cytosol | 2.7.1.83 | gvg:HMPREF0421_21148 | -
Cytidine-5'-Monophosphate Phosphoribohydrolase | H2O + CMP <=> Cytosine + alpha-D-Ribose 5-phosphate | cytosol | 3.2.2.10 | prag:EKN56_03970 | -
5'-Nucleotidase (Dcmp) | H2O + dCMP => Deoxycytidine + Phosphate | cytosol | 3.1.3.-, 3.1.3.5 | bih:BIP78_1623 | -
Cytidine-5'-Monophosphate Phosphohydrolase | H2O + CMP => Cytidine + Phosphate | cytosol | 3.1.3.5, 3.1.3.91 | bih:BIP78_1623 | -

Genes: gvg:HMPREF0421_20547, haxi:HAALTHF_04080n, gvh:HMPREF9231_0806, gvh:HMPREF9231_0807, gvg:HMPREF0421_21333, gvh:HMPREF9231_0189, jpo:G7058_09485, mev:Metev_0772, gvg:HMPREF0421_20269, gvg:HMPREF0421_20118, tsm:ASU32_13775, cmr:Cycma_1744, tvo:TVG1183005, cet:B8281_12650, gvg:HMPREF0421_20809, cst:CLOST_0588, gvg:HMPREF0421_20398, gvg:HMPREF0421_20624, psyt:DSAG12_03462, gvh:HMPREF9231_0072, gvh:HMPREF9231_0814, gvg:HMPREF0421_20759, gvg:HMPREF0421_20753, bla:BLA_0674, gvg:HMPREF0421_20749, pas:Pars_2202, gvg:HMPREF0421_20089, gvg:HMPREF0421_21084, gvh:HMPREF9231_1161, gvg:HMPREF0421_20752, gvg:HMPREF0421_21148, gvg:HMPREF0421_20748, prag:EKN56_03970, bih:BIP78_1623